One subsystem of 1496.5984.PATRIC.KEGGprot.bhi (csbl/cdifficile_diet_interactions), a genome-scale metabolic model of an organism or community that the file does not name: 16 reactions and 25 genes.
The model file names no subsystems; reactions are grouped by the subsystem or pathway that their identifiers have in BiGG, VMH, KEGG or MetaCyc, so a group may be only a fragment of its pathway.
Gene identifiers with a prefix, such as soh:D1869_12900, appear to be sequence matches in KEGG and can belong to other species.

1. Atp:D-Glucosamine 6-Phosphotransferase, EC 2.7.1.1, 2.7.1.8
   GLUM + ATP <=> ADP + H+ + D-Glucosamine phosphate  (cytosol)
   Genes: soh:D1869_12900 or palb:EJC50_28960

2. N-Acetyl-D-glucosamine-6-phosphate amidohydrolase, EC 3.5.1.25
   N-Acetyl-D-glucosamine 6-phosphate + H2O <=> Acetate + D-Glucosamine phosphate  (cytosol)
   Genes: tto:Thethe_02000 or mrub:DEO27_009135 or cdf:CD630_34530 or cdf:CD630_10100

3. D-Glucosamine-6-Phosphate Aminohydrolase (Ketol Isomerizing), EC 3.5.99.6
   H2O + D-Glucosamine phosphate <=> NH3 + 6-O-phosphonato-beta-D-fructofuranose  (cytosol)
   Genes: cdf:CD630_10110

4. Phosphoglucosamine Mutase, EC 5.4.2.10
   D-Glucosamine phosphate <=> D-Glucosamine1-phosphate  (cytosol)
   Genes: cdf:CD630_01190

5. Glucosamine-1-Phosphate N-Acetyltransferase, EC 2.3.1.157
   D-Glucosamine1-phosphate + Acetyl-CoA => CoA + H+ + N-Acetyl-D-glucosamine1-phosphate  (cytosol)
   Genes: cdf:CD630_35150

6. Udp-N-Acetylglucosamine Diphosphorylase, EC 2.7.7.23
   N-Acetyl-D-glucosamine1-phosphate + UTP <=> PPi + UDP-N-acetylglucosamine  (cytosol)
   Genes: cdf:CD630_35150

7. Phosphoenolpyruvate:Udp-N-Acetyl-D-Glucosamine 1-Carboxyvinyl-Transferase, EC 2.5.1.7
   UDP-N-acetylglucosamine + Phosphoenolpyruvate => UDP-N-acetylglucosamine enolpyruvate + Phosphate  (cytosol)
   Genes: tfa:BW733_16940 or pdc:CDIF630_00239 or sox:TM7x_02965

8. UDP-N-acetylmuramate:NADP+ oxidoreductase, EC 1.1.1.158, 1.3.1.98
   UDP-MurNAc + NADP <=> NADPH + H+ + UDP-N-acetylglucosamine enolpyruvate  (cytosol)
   Genes: cdf:CD630_34020

9. UDP-N-acetylmuramate:NADP+ oxidoreductase, EC 1.1.1.158, 1.3.1.98
   UDP-MurNAc + NAD <=> NADH + H+ + UDP-N-acetylglucosamine enolpyruvate  (cytosol)
   Genes: cdf:CD630_34020

10. UDP-N-acetyl-D-glucosamine 2-epimerase, EC 5.1.3.14
   UDP-N-acetylglucosamine <=> UDP-N-acetyl-D-mannosamine  (cytosol)
   Genes: cdf:CD630_10330

11. Udp-N-Acetylglucosamine Hydro-Lyase (Inverting; Udp-2-Acetamido-2,6-Dideoxy-Beta-L-Arabino-Hexos-4-Ulose-Forming), EC 4.2.1.115
   UDP-N-acetylglucosamine => UDP-2-acetamido-2,6-dideoxy-beta-L-arabino-4-hexulose + H2O  (cytosol)
   Genes: gah:GAH_01467

12. Protein-N(pai)-phosphohistidine:sugar N(pai)-phosphotransferase, EC 2.7.1.69
   N-Acetylmuramate + Protein N-pros-phosphohistidine <=> 2-acetamido-3-O-[(1R)-1-carboxylatoethyl]-2-deoxy-6-O-phosphonato-beta-D-glucopyranose + Protein histidine  (cytosol)
   Genes: cdf:CD630_30270 or cdf:CD630_25120 or cdf:CD630_31030 or pdc:CDIF630_03341

13. Protein-N(pai)-phosphohistidine:sugar N(pai)-phosphotransferase, EC 2.7.1.69
   N-Acetyl-beta-D-glucosamine + Protein N-pros-phosphohistidine <=> N-Acetyl-D-glucosamine 6-phosphate + Protein histidine  (cytosol)
   Genes: cdc:CD196_2881

14. N-Acetyl-D-glucosamine 6-phosphate 2-epimerase, EC 5.1.3.9
   N-Acetyl-D-glucosamine 6-phosphate <=> N-Acetylmannosamine 6-phosphate  (cytosol)
   Genes: cdf:CD630_22410 or noe:CLI64_15455 or len:LEP3755_23670

15. N-Acetylmuramate 6-Phosphate Hydro-Lyase (N-Acetyl-D-Glucosamine 6-Phosphate Forming), EC 4.2.1.126
   2-acetamido-3-O-[(1R)-1-carboxylatoethyl]-2-deoxy-6-O-phosphonato-beta-D-glucopyranose + H2O <=> D-Lactate + N-Acetyl-D-glucosamine 6-phosphate  (cytosol)
   Genes: cdf:CD630_30460

16. N-Acetylneuraminate pyruvate-lyase (N-acetyl-D-mannosamine-forming), EC 4.1.3.3
   5-acetamido-3,5-dideoxy-D-glycero-beta-D-galacto-non-2-ulopyranosonate <=> N-Acetyl-D-mannosamine + Pyruvate  (cytosol)
   Genes: cdf:CD630_22400

Genes: tto:Thethe_02000, mrub:DEO27_009135, cdf:CD630_34530, cdf:CD630_10100, soh:D1869_12900, palb:EJC50_28960, cdf:CD630_22410, noe:CLI64_15455, len:LEP3755_23670, tfa:BW733_16940, pdc:CDIF630_00239, sox:TM7x_02965, cdf:CD630_10110, cdf:CD630_30270, cdf:CD630_25120, cdf:CD630_31030, pdc:CDIF630_03341, cdf:CD630_34020, cdf:CD630_30460, cdf:CD630_35150, cdf:CD630_22400, cdf:CD630_10330, cdf:CD630_01190, cdc:CD196_2881, gah:GAH_01467

Subsystem: Amino sugar and nucleotide sugar metabolism